m9-EX_fer_e:2.91Context_Model (extrevaro/e-merlin): Tyrosine, Tryptophan, and Phenylalanine Metabolism
Organism: Pseudomonas putida KT2440
11 reactions and 16 genes.
The model file names no subsystems; reactions are grouped by the subsystem or pathway that their identifiers have in BiGG, VMH, KEGG or MetaCyc, so a group may be only a fragment of its pathway.

1. Anthranilate phosphoribosyltransferase (ANPRT), EC 2.4.2.18
   Anthranilate + 5-Phospho-alpha-D-ribose 1-diphosphate => Diphosphate + N-(5-Phospho-D-ribosyl)anthranilate  (cytosol)
   Genes: PP_0421

2. Indole-3-glycerol-phosphate synthase (IGPS), EC 4.1.1.48
   1-(2-Carboxyphenylamino)-1-deoxy-D-ribulose 5-phosphate + H+ => C'-(3-Indolyl)-glycerol 3-phosphate + CO2 + H2O  (cytosol)
   Genes: PP_0422

3. Phenylalanine transaminase (PHETA1), EC 2.6.1.1, 2.6.1.5, 2.6.1.57
   2-Oxoglutarate + L-Phenylalanine <=> L-Glutamate + Phenylpyruvate  (cytosol)
   Genes: PP_1972 or PP_3590

4. Tyrosine transaminase (TYRTA), EC 2.6.1.1, 2.6.1.5, 2.6.1.57
   2-Oxoglutarate + L-Tyrosine <=> 3-(4-Hydroxyphenyl)pyruvate + L-Glutamate  (cytosol)
   Genes: PP_1972 or PP_3590

5. Shikimate dehydrogenase (SHK3Dr), EC 1.1.1.25, 1.1.1.282
   3-Dehydroshikimate + H+ + NADPH <=> NADP+ + Shikimate  (cytosol)
   Genes: PP_0074 or PP_2406 or PP_3002 or PP_3768

6. Shikimate kinase (SHKK), EC 2.7.1.71
   ATP C10H12N5O13P3 + Shikimate => ADP C10H12N5O10P2 + H+ + Shikimate 5-phosphate  (cytosol)
   Genes: PP_5079

7. Chorismate synthase (CHORS), EC 4.2.3.5
   5-O-(1-Carboxyvinyl)-3-phosphoshikimate => Chorismate + Phosphate  (cytosol)
   Genes: PP_1830

8. Chorismate mutase (CHORM), EC 5.4.99.5
   Chorismate => Prephenate  (cytosol)
   Genes: PP_1769

9. Prephenate dehydrogenase (PPND), EC 1.3.1.12
   NAD+ + Prephenate => 3-(4-Hydroxyphenyl)pyruvate + CO2 + NADH  (cytosol)
   Genes: PP_1770

10. 3-deoxy-D-arabino-heptulosonate 7-phosphate synthetase (DDPA), EC 2.5.1.54
   D-Erythrose 4-phosphate + H2O + Phosphoenolpyruvate => 2-Dehydro-3-deoxy-D-arabino-heptonate 7-phosphate + Phosphate  (cytosol)
   Genes: PP_1866 or PP_2324 or PP_3080

11. 3-dehydroquinate synthase (DHQS), EC 4.2.3.4
   2-Dehydro-3-deoxy-D-arabino-heptonate 7-phosphate => 3-Dehydroquinate + Phosphate  (cytosol)
   Genes: PP_5078

Genes: PP_0421, PP_5078, PP_0422, PP_1972, PP_3590, PP_1770, PP_0074, PP_2406, PP_3002, PP_3768, PP_5079, PP_1769, PP_1830, PP_1866, PP_2324, PP_3080